cmtKEGG (sysbiomics/Cordyceps_militaris-GEM): alpha-Linolenic acid metabolism
Organism: an organism or community that the file does not name
7 reactions and 4 genes.

- H2O + Phosphatidylcholine <-> 1-Acyl-sn-glycero-3-phosphocholine + (9Z,12Z,15Z)-Octadecatrienoic acid in the system. rxn07649 (EC 3.1.1.4), encoded by CCM_08202 or CCM_02980. Included by getKEGGModelFromOrganism (without HMMs)
- FAD + OPC8-CoA <-> FADH2 + trans-2-Enoyl-OPC8-CoA in the system. rxn07678 (EC 1.3.3.6), encoded by CCM_00678. Included by getKEGGModelFromOrganism (without HMMs)
- Acetyl-CoA + OPC6-CoA <-> CoA + 3-Oxo-OPC8-CoA in the system. rxn07681 (EC 2.3.1.16), encoded by CCM_01627. Included by getKEGGModelFromOrganism (without HMMs)
- FAD + OPC6-CoA <-> FADH2 + trans-2-Enoyl-OPC6-CoA in the system. rxn07682 (EC 1.3.3.6), encoded by CCM_00678. Included by getKEGGModelFromOrganism (without HMMs)
- Acetyl-CoA + OPC4-CoA <-> CoA + 3-Oxo-OPC6-CoA in the system. rxn07685 (EC 2.3.1.16), encoded by CCM_01627. Included by getKEGGModelFromOrganism (without HMMs)
- FAD + OPC4-CoA <-> FADH2 + trans-2-Enoyl-OPC4-CoA in the system. rxn07686 (EC 1.3.3.6), encoded by CCM_00678. Included by getKEGGModelFromOrganism (without HMMs)
- Acetyl-CoA + (+)-7-Isojasmonic acid CoA <-> CoA + 3-Oxo-OPC4-CoA in the system. rxn07689 (EC 2.3.1.16), encoded by CCM_01627. Included by getKEGGModelFromOrganism (without HMMs)